# Cardiolipin Biosynthesis CL(i-14:0/i-13:0/i-13:0/i-21:0) (SMP0062110, PW063062)

Organism: Homo sapiens
Category: Disease

## Steps
1. NADH + Dihydroxyacetone phosphate + Hydrogen Ion => NAD + Glycerol 3-phosphate; catalyst: Glycerol-3-phosphate dehydrogenase [NAD(+)], cytoplasmic (GPD1)
2. Isotetradecanoyl-CoA + Glycerol 3-phosphate => Coenzyme A + LPA(i-14:0/0:0); catalyst: Glycerol-3-phosphate acyltransferase 1, mitochondrial (GPAM)
3. LPA(i-14:0/0:0) + Isotridecanoyl-CoA => PA(i-14:0/i-13:0) + Coenzyme A; catalyst: 1-acyl-sn-glycerol-3-phosphate acyltransferase epsilon (AGPAT5)
4. PA(i-14:0/i-13:0) + Cytidine triphosphate => CDP-DG(i-14:0/i-13:0) + Pyrophosphate; catalyst: Phosphatidate cytidylyltransferase 2 (CDS2); EC 2.7.7.41
5. CDP-DG(i-14:0/i-13:0) + Glycerol 3-phosphate => Cytidine monophosphate + PGP(i-14:0/i-13:0); catalyst: CDP-diacylglycerol--glycerol-3-phosphate 3-phosphatidyltransferase, mitochondrial (PGS1); EC 2.7.8.5
6. Water + PGP(i-14:0/i-13:0) => PG(i-14:0/i-13:0) + Phosphate; catalyst: Phosphatidylglycerophosphatase and protein-tyrosine phosphatase 1 (PTPMT1)
7. CDP-DG(i-13:0/i-21:0) + PG(i-14:0/i-13:0) => Cytidine monophosphate + CL(i-14:0/i-13:0/i-13:0/i-21:0); catalyst: Cardiolipin synthase (CRLS1)

## Linked pathways
Glycolysis via Dihydroxyacetone phosphate

## Proteins
Phosphatidate cytidylyltransferase 2 (CDS2, O95674); Cardiolipin synthase (CRLS1, Q9UJA2); CDP-diacylglycerol--glycerol-3-phosphate 3-phosphatidyltransferase, mitochondrial (PGS1, Q32NB8); Glycerol-3-phosphate acyltransferase 1, mitochondrial (GPAM, Q9HCL2); Glycerol-3-phosphate dehydrogenase [NAD(+)], cytoplasmic (GPD1, P21695); Phosphatidylglycerophosphatase and protein-tyrosine phosphatase 1 (PTPMT1, Q8WUK0); 1-acyl-sn-glycerol-3-phosphate acyltransferase epsilon (AGPAT5, Q9NUQ2)

## Metabolites
CDP-DG(i-13:0/i-21:0); CDP-DG(i-14:0/i-13:0); CL(i-14:0/i-13:0/i-13:0/i-21:0); Coenzyme A; Cytidine monophosphate; Cytidine triphosphate; Dihydroxyacetone phosphate; Glycerol 3-phosphate; Hydrogen Ion; Isotetradecanoyl-CoA; Isotridecanoyl-CoA; LPA(i-14:0/0:0); NAD; NADH; PA(i-14:0/i-13:0); PG(i-14:0/i-13:0); PGP(i-14:0/i-13:0); Phosphate; Pyrophosphate; Water

## Summary
Cardiolipin (CL) is an important component of the inner mitochondrial membrane where it constitutes about 20% of the total lipid composition. It is essential for the optimal function of numerous enzymes that are involved in mitochondrial energy metabolism. (Wikipedia) Cardiolipin biosynthesis occurs mainly in the mitochondria, but there also exists an alternative synthesis route for CDP-diacylglycerol that takes place in the endoplasmic reticulum. This second route may supplement this pathway. All membrane-localized enzymes are coloured dark green in the image. First, dihydroxyacetone phosphate (or glycerone phosphate) from glycolysis is used by the cytosolic enzyme glycerol-3-phosphate dehydrogenase [NAD(+)] to synthesize sn-glycerol 3-phosphate. Second, the mitochondrial outer membrane enzyme glycerol-3-phosphate acyltransferase esterifies an acyl-group to the sn-1 position of sn-glycerol 3-phosphate to form 1-acyl-sn-glycerol 3-phosphate (lysophosphatidic acid or LPA). Third, the enzyme 1-acyl-sn-glycerol-3-phosphate acyltransferase converts LPA into phosphatidic acid (PA or 1,2-diacyl-sn-glycerol 3-phosphate) by esterifying an acyl-group to the sn-2 position of the glycerol backbone. PA is then transferred to the inner mitochondrial membrane to continue cardiolipin synthesis. Fourth, magnesium-dependent phosphatidate cytidylyltransferase catalyzes the conversion of PA into CDP-diacylglycerol. Fifth, CDP-diacylglycerol--glycerol-3-phosphate 3-phosphatidyltransferase synthesizes phosphatidylglycerophosphate (PGP). Sixth, phosphatidylglycerophosphatase and protein-tyrosine phosphatase dephosphorylates PGP to form phosphatidylglycerol (PG). Last, cardiolipin synthase catalyzes the synthesis of cardiolipin by transferring a phosphatidyl group from a second CDP-diacylglycerol to PG. It requires a divalent metal cation cofactor. Newly synthesized cardiolipins undergo remodeling, a process carried out by the enzyme tafazzin. A mutated tafazzin gene disrupts this post-synthetic remodeling and causes Barth syndrome (BTHS), an X-linked human disease (PMID: 16973164). BTHS patients seem to lack acyl specificity and consequently, many potential cardiolipin species can exist (PMID: 16226238).

## References
PMID 16678169, PMID 21173190, PMID 22409430, PMID 18238778, PMID 16460752, PMID 24549054, PMID 7772607, PMID 14702039, PMID 17974005